One subsystem of 83558.19 (emmamglass/PATHGENN), a genome-scale metabolic model of Chlamydia pneumoniae: 6 reactions and 7 genes.
The model file names no subsystems; reactions are grouped by the subsystem or pathway that their identifiers have in BiGG, VMH, KEGG or MetaCyc, so a group may be only a fragment of its pathway.
Identifiers like pcay:FRD00_24375 are KEGG genes, often of other species, which seem to stand in for this genome's matching genes.

1. D-Allose-6-Phosphate Aldose-Ketose-Isomerase, EC 5.3.1.-
   D-Allose 6-phosphate ⇌ Allulose 6-phosphate  (cytosol)
   Genes: pcay:FRD00_24375

2. Protein-N(pai)-phosphohistidine:sugar N(pai)-phosphotransferase, EC 2.7.1.69
   D-Fructose + Protein N-pros-phosphohistidine ⇌ Protein histidine + D-fructose-1-phosphate  (cytosol)
   Genes: caby:Cabys_408 or apal:BN85406060

3. D-Fructose 1-phosphate D-glyceraldehyde-3-phosphate-lyase, EC 4.1.2.13
   D-fructose-1-phosphate ⇌ D-Glyceraldehyde + Glycerone-phosphate  (cytosol)
   Genes: cpn:CPn0281

4. Protein-N(pai)-phosphohistidine:sugar N(pai)-phosphotransferase, EC 2.7.1.69
   D-Mannitol + Protein N-pros-phosphohistidine ⇌ 1-O-phosphonato-D-mannitol + Protein histidine  (cytosol)
   Genes: dat:HRM2_08670

5. D-Mannose 6-phosphate 1,6-phosphomutase, EC 5.4.2.8
   D-Mannose1-phosphate ⇌ D-mannose-6-phosphate  (cytosol)
   Genes: cpn:CPn0056

6. Diphosphate:Beta-D-Fructose-6-Phosphate 1-Phosphotransferase, EC 2.7.1.90
   PPi + 6-O-phosphonato-beta-D-fructofuranose ⇌ Phosphate + H+ + 1,6-di-O-phosphonato-beta-D-fructofuranose  (cytosol)
   Genes: cpn:CPn0160

Genes: pcay:FRD00_24375, cpn:CPn0281, caby:Cabys_408, apal:BN85406060, dat:HRM2_08670, cpn:CPn0056, cpn:CPn0160

Subsystem: Fructose and mannose metabolism